A KEGG organism pathway
Organism: Sphingopyxis macrogoltabida EY-1 (Prokaryotes > Bacteria > Alphaproteobacteria > Sphingopyxis)
The steps and any description are KEGG's general ones. This genome's genes are matched to them by orthology.

## Genes
  AN936_19160: epoxide hydrolase [K21159]

The pathway described above: Biosynthesis of enediyne antibiotics - Sphingopyxis macrogoltabida EY-1
KEGG pathway smag01059
Class: Metabolism > Metabolism of terpenoids and polyketides

Enediyne natural products are potent antitumor antibiotics produced by a variety of Actinomycetes. Enediyne has a unique structure consisting of three building blocks: aromatic, sugar and enediyne core. The enediyne core contains two acetylenic groups conjugated to a double bond in a 9- or 10-membered ring, and it is synthesized by an iterative type I polyketide synthase and other tailoring proteins. The 10-membered enediyne such as calicheamicin also contains an allylic trisulfide group, which acts as a trigger for diradical formation. This diagram shows the biosynthesis of C-1027, maduropeptin, neocarzinostatin, kedarcidin and calicheamicin. Some aromatic moieties are synthesized via iterative type I polyketide synthases, and others are derived from chorismate and aromatic amino acids such as tyrosine and azatyrosine. Finally, the aromatic and sugar building blocks are attached to the enediyne core by acyltransferases, condensation enzymes and glucosyltransferases.
